Citric Acid Cycle in an organism or community that the file does not name
Subsystem of bg11-EX_photon_e:95.61-wt_30Context_Model (extrevaro/e-merlin), a genome-scale metabolic model of an organism or community that the file does not name. It holds 6 reactions and 7 genes.
The model file names no subsystems; reactions are grouped by the subsystem or pathway that their identifiers have in BiGG, VMH, KEGG or MetaCyc, so a group may be only a fragment of its pathway.

1. Fumarase (FUM), EC 4.2.1.2
   H2O + Fumarate <=> L-Malate  (cytosol)
   Genes: SGL_RS13465

2. Malate dehydrogenase (MDH), EC 1.1.1.299, 1.1.1.37
   NAD+ + L-Malate <=> H+ + NADH + Oxaloacetate  (cytosol)
   Genes: SGL_RS14885

3. Citrate synthase (CS), EC 2.3.3.1, 2.3.3.16, 2.3.3.3
   H2O + Acetyl-CoA + Oxaloacetate => H+ + CoA + Citrate  (cytosol)
   Genes: SGL_RS13790

4. Aconitate hydratase (ACONT), EC 4.2.1.3
   Citrate <=> Isocitrate  (cytosol)
   Genes: SGL_RS17360

5. Isocitrate dehydrogenase (NADP) (ICDHyr), EC 1.1.1.42
   NADP+ + Isocitrate => NADPH + CO2 + 2-Oxoglutarate  (cytosol)
   Genes: SGL_RS03210

6. Succinyl-CoA synthetase (ADP-forming) (SUCOAS), EC 6.2.1.5
   ATP C10H12N5O13P3 + CoA + Succinate <=> ADP C10H12N5O10P2 + Phosphate + Succinyl-CoA  (cytosol)
   Genes: SGL_RS03770 and SGL_RS11225